Cardiolipin Biosynthesis CL(a-13:0/i-14:0/i-19:0/i-21:0) (SMP0046147, PW047053)

Organism: Homo sapiens
Category: Disease

Reactions
1. NADH + Dihydroxyacetone phosphate + Hydrogen Ion => NAD + Glycerol 3-phosphate; enzyme: Glycerol-3-phosphate dehydrogenase [NAD(+)], cytoplasmic (GPD1)
2. Anteisotridecanoyl-CoA + Glycerol 3-phosphate => Coenzyme A + LPA(a-13:0/0:0); enzyme: Glycerol-3-phosphate acyltransferase 1, mitochondrial (GPAM)
3. LPA(a-13:0/0:0) + Isotetradecanoyl-CoA => Coenzyme A + PA(a-13:0/i-14:0); enzyme: 1-acyl-sn-glycerol-3-phosphate acyltransferase epsilon (AGPAT5)
4. Cytidine triphosphate + PA(a-13:0/i-14:0) => CDP-DG(a-13:0/i-14:0) + Pyrophosphate; enzyme: Phosphatidate cytidylyltransferase 2 (CDS2); EC 2.7.7.41
5. CDP-DG(a-13:0/i-14:0) + Glycerol 3-phosphate => Cytidine monophosphate + PGP(a-13:0/i-14:0); enzyme: CDP-diacylglycerol--glycerol-3-phosphate 3-phosphatidyltransferase, mitochondrial (PGS1); EC 2.7.8.5
6. Water + PGP(a-13:0/i-14:0) => PG(a-13:0/i-14:0) + Phosphate; enzyme: Phosphatidylglycerophosphatase and protein-tyrosine phosphatase 1 (PTPMT1)
7. CDP-DG(i-19:0/i-21:0) + PG(a-13:0/i-14:0) => Cytidine monophosphate + CL(a-13:0/i-14:0/i-19:0/i-21:0); enzyme: Cardiolipin synthase (CRLS1)

Linked pathways
Glycolysis via Dihydroxyacetone phosphate

Proteins
Phosphatidate cytidylyltransferase 2 (CDS2, O95674); Cardiolipin synthase (CRLS1, Q9UJA2); CDP-diacylglycerol--glycerol-3-phosphate 3-phosphatidyltransferase, mitochondrial (PGS1, Q32NB8); Glycerol-3-phosphate acyltransferase 1, mitochondrial (GPAM, Q9HCL2); Glycerol-3-phosphate dehydrogenase [NAD(+)], cytoplasmic (GPD1, P21695); Phosphatidylglycerophosphatase and protein-tyrosine phosphatase 1 (PTPMT1, Q8WUK0); 1-acyl-sn-glycerol-3-phosphate acyltransferase epsilon (AGPAT5, Q9NUQ2)

Metabolites
Anteisotridecanoyl-CoA; CDP-DG(a-13:0/i-14:0); CDP-DG(i-19:0/i-21:0); CL(a-13:0/i-14:0/i-19:0/i-21:0); Coenzyme A; Cytidine monophosphate; Cytidine triphosphate; Dihydroxyacetone phosphate; Glycerol 3-phosphate; Hydrogen Ion; Isotetradecanoyl-CoA; LPA(a-13:0/0:0); NAD; NADH; PA(a-13:0/i-14:0); PG(a-13:0/i-14:0); PGP(a-13:0/i-14:0); Phosphate; Pyrophosphate; Water

Description
Cardiolipin (CL) is an important component of the inner mitochondrial membrane where it constitutes about 20% of the total lipid composition. It is essential for the optimal function of numerous enzymes that are involved in mitochondrial energy metabolism. (Wikipedia) Cardiolipin biosynthesis occurs mainly in the mitochondria, but there also exists an alternative synthesis route for CDP-diacylglycerol that takes place in the endoplasmic reticulum. This second route may supplement this pathway. All membrane-localized enzymes are coloured dark green in the image. First, dihydroxyacetone phosphate (or glycerone phosphate) from glycolysis is used by the cytosolic enzyme glycerol-3-phosphate dehydrogenase [NAD(+)] to synthesize sn-glycerol 3-phosphate. Second, the mitochondrial outer membrane enzyme glycerol-3-phosphate acyltransferase esterifies an acyl-group to the sn-1 position of sn-glycerol 3-phosphate to form 1-acyl-sn-glycerol 3-phosphate (lysophosphatidic acid or LPA). Third, the enzyme 1-acyl-sn-glycerol-3-phosphate acyltransferase converts LPA into phosphatidic acid (PA or 1,2-diacyl-sn-glycerol 3-phosphate) by esterifying an acyl-group to the sn-2 position of the glycerol backbone. PA is then transferred to the inner mitochondrial membrane to continue cardiolipin synthesis. Fourth, magnesium-dependent phosphatidate cytidylyltransferase catalyzes the conversion of PA into CDP-diacylglycerol. Fifth, CDP-diacylglycerol--glycerol-3-phosphate 3-phosphatidyltransferase synthesizes phosphatidylglycerophosphate (PGP). Sixth, phosphatidylglycerophosphatase and protein-tyrosine phosphatase dephosphorylates PGP to form phosphatidylglycerol (PG). Last, cardiolipin synthase catalyzes the synthesis of cardiolipin by transferring a phosphatidyl group from a second CDP-diacylglycerol to PG. It requires a divalent metal cation cofactor. Newly synthesized cardiolipins undergo remodeling, a process carried out by the enzyme tafazzin. A mutated tafazzin gene disrupts this post-synthetic remodeling and causes Barth syndrome (BTHS), an X-linked human disease (PMID: 16973164). BTHS patients seem to lack acyl specificity and consequently, many potential cardiolipin species can exist (PMID: 16226238).

References
PMID 16678169, PMID 21173190, PMID 22409430, PMID 18238778, PMID 16460752, PMID 24549054, PMID 7772607, PMID 14702039, PMID 17974005